Pyrimidine metabolism in Streptococcus pneumoniae gamPNI0373
Subsystem of Path2Models BMID000000142293, a genome-scale metabolic model of Streptococcus pneumoniae gamPNI0373. It holds 62 reactions and 45 genes.
The model assigns no subsystems; reactions are grouped by the KEGG pathway of their KEGG reaction, so a group may be only a fragment of its pathway. Arrows are two-way because the pipeline did not curate directions.

1. ATP:UMP phosphotransferase, EC 2.7.4.14, 2.7.4.22, 2.7.4.25, 2.7.4.4
   UDP + ADP <-> ATP + UMP(2-)  (intracellular)
   Genes: HMPREF1038_00964 or HMPREF1038_01588
   KEGG R00158

2. UMP:diphosphate phospho-alpha-D-ribosyltransferase, EC 2.4.2.9
   uracil + 5-phosphoribosyl diphosphate <-> diphosphate(3-) + UMP(2-)  (intracellular)
   Genes: HMPREF1038_00758 or HMPREF1038_01281
   KEGG R00966

3. Orotidine-5'-phosphate:diphosphate phospho-alpha-D-ribosyl-transferase, EC 2.4.2.10
   orotate + 5-phosphoribosyl diphosphate <-> diphosphate(3-) + orotidine 5'-phosphate(3-)  (intracellular)
   Genes: HMPREF1038_00718
   KEGG R01870

4. orotidine-5'-phosphate carboxy-lyase (UMP-forming), EC 4.1.1.23
   H(+) + orotidine 5'-phosphate(3-) <-> CO(2) + UMP(2-)  (intracellular)
   Genes: HMPREF1038_00717
   KEGG R00965

5. ATP:uridine 5'-phosphotransferase, EC 2.7.1.48
   H(+) + ADP + UMP(2-) <-> uridine + ATP  (intracellular)
   Genes: HMPREF1038_01215
   KEGG R00964

6. UTP:uridine 5'-phosphotransferase, EC 2.7.1.48
   2 H(+) + UDP + UMP(2-) <-> UTP (3-) + uridine  (intracellular)
   Genes: HMPREF1038_01215
   KEGG R00967

7. GTP:uridine 5'-phosphotransferase, EC 2.7.1.48
   H(+) + uridine + GTP <-> H(+) + GDP(2-) + UMP(2-)  (intracellular)
   Genes: HMPREF1038_01215
   KEGG R00968

8. GTP:cytidine 5'-phosphotransferase, EC 2.7.1.-, 2.7.1.48
   H(+) + cytidine + GTP <-> H(+) + GDP(2-) + CMP  (intracellular)
   Genes: HMPREF1038_01215
   KEGG R00517

9. ITP:uridine 5'-phosphotransferase, EC 2.7.1.48
   2 H(+) + UMP(2-) + IDP <-> uridine + ITP(3-)  (intracellular)
   Genes: HMPREF1038_01215
   KEGG R00970

10. ITP:cytidine 5'-phosphotransferase, EC 2.7.1.48
   2 H(+) + CMP + IDP <-> cytidine + ITP(3-)  (intracellular)
   Genes: HMPREF1038_01215
   KEGG R00962

11. ATP:cytidine 5'-phosphotransferase, EC 2.7.1.-, 2.7.1.48, 2.7.1.76
   H(+) + CMP + ADP <-> ATP + cytidine  (intracellular)
   Genes: HMPREF1038_01215
   KEGG R00513

12. UTP:cytidine 5'-phosphotransferase, EC 2.7.1.48
   2 H(+) + UDP + CMP <-> UTP (3-) + cytidine  (intracellular)
   Genes: HMPREF1038_01215
   KEGG R00516

13. dATP:cytidine 5'-phosphotransferase, EC 2.7.1.48
   H(+) + CMP + dADP <-> dATP + cytidine  (intracellular)
   Genes: HMPREF1038_01215
   KEGG R01548

14. dGTP:cytidine 5'-phosphotransferase, EC 2.7.1.48
   2 H(+) + CMP + dGDP <-> cytidine + dGTP(3-)  (intracellular)
   Genes: HMPREF1038_01215
   KEGG R02091

15. dTTP:cytidine 5'-phosphotransferase, EC 2.7.1.48
   2 H(+) + dTDP + CMP <-> cytidine + dTTP(3-)  (intracellular)
   Genes: HMPREF1038_01215
   KEGG R02096

16. dCTP:cytidine 5'-phosphotransferase, EC 2.7.1.48
   2 H(+) + CMP + dCDP <-> cytidine + dCTP(3-)  (intracellular)
   Genes: HMPREF1038_01215
   KEGG R02371

17. dUTP:cytidine 5'-phosphotransferase, EC 2.7.1.48
   2 H(+) + CMP + dUDP <-> cytidine + dUTP(3-)  (intracellular)
   Genes: HMPREF1038_01215
   KEGG R02372

18. Cytidine aminohydrolase, EC 3.5.4.5
   H(+) + H2O + cytidine <-> NH4(+) + uridine  (intracellular)
   Genes: HMPREF1038_00854 or HMPREF1038_01318
   KEGG R01878

19. UTP:ammonia ligase (ADP-forming), EC 6.3.4.2
   2 H(+) + CTP(3-) + ADP + phosphate <-> UTP (3-) + NH4(+) + ATP  (intracellular)
   Genes: HMPREF1038_00529
   KEGG R00571

20. dCMP aminohydrolase, EC 3.5.4.12, 3.5.4.14
   H(+) + H2O + dCMP(2-) <-> NH4(+) + dUMP  (intracellular)
   Genes: HMPREF1038_00757
   KEGG R01663

21. dUTP nucleotidohydrolase, EC 3.6.1.19, 3.6.1.23
   H2O + dUTP(3-) <-> H(+) + diphosphate(3-) + dUMP  (intracellular)
   Genes: HMPREF1038_00086 or HMPREF1038_01847
   KEGG R02100

22. ATP:dUMP phosphotransferase, EC 2.7.4.14, 2.7.4.22, 2.7.4.25, 2.7.4.4, 2.7.4.9, 2.7.4.-
   dUDP + ADP <-> dUMP + ATP  (intracellular)
   Genes: HMPREF1038_00954
   KEGG R02098

23. ATP:deoxyuridine 5'-phosphotransferase, EC 2.7.1.21, 2.7.1.76
   H(+) + dUMP + ADP <-> ATP + 2'-deoxyuridine  (intracellular)
   Genes: HMPREF1038_01167
   KEGG R02099

24. Deoxycytidine aminohydrolase, EC 3.5.4.14, 3.5.4.5
   H(+) + H2O + 2'-deoxycytidine <-> NH4(+) + 2'-deoxyuridine  (intracellular)
   Genes: HMPREF1038_00854 or HMPREF1038_01318
   KEGG R02485

25. deoxyuridine:orthophosphate 2-deoxy-D-ribosyltransferase, EC 2.4.2.1, 2.4.2.2, 2.4.2.23, 2.4.2.4
   2'-deoxyuridine + phosphate <-> uracil + 2-deoxy-alpha-D-ribose 1-phosphate(2-)  (intracellular)
   Genes: HMPREF1038_00841 or HMPREF1038_00845
   KEGG R02484

26. 5,10-Methylenetetrahydrofolate:dUMP C-methyltransferase, EC 2.1.1.45
   (6R)-5,10-methylenetetrahydrofolate + dUMP <-> dTMP + dihydrofolate(2-)  (intracellular)
   Genes: HMPREF1038_00696
   KEGG R02101

27. ATP:dTMP phosphotransferase, EC 2.7.4.12, 2.7.4.9
   dTDP + ADP <-> dTMP + ATP  (intracellular)
   Genes: HMPREF1038_00954
   KEGG R02094

28. ATP:thymidine 5'-phosphotransferase, EC 2.7.1.21
   H(+) + dTMP + ADP <-> ATP + thymidine  (intracellular)
   Genes: HMPREF1038_01167
   KEGG R01567

29. UTP:RNA uridylyltransferase, EC 2.7.7.48, 2.7.7.52, 2.7.7.6
   diphosphate(3-) + A 3'-phosphopolynucleotide <-> UTP (3-) + A 3'-phosphopolynucleotide  (intracellular)
   Genes: HMPREF1038_00291 or HMPREF1038_00527 or HMPREF1038_01717 or HMPREF1038_01941 or HMPREF1038_01942
   KEGG R00443

30. polyribonucleotide:phosphate uridylyltransferase, EC 2.7.7.8
   UDP + A 3'-phosphopolynucleotide <-> A 3'-phosphopolynucleotide + phosphate  (intracellular)
   Genes: HMPREF1038_00613
   KEGG R00438

31. CTP:RNA cytidylyltransferase (DNA-directed), EC 2.7.7.48, 2.7.7.6
   A 3'-phosphopolynucleotide + CTP(3-) <-> diphosphate(3-) + A 3'-phosphopolynucleotide  (intracellular)
   Genes: HMPREF1038_00291 or HMPREF1038_00527 or HMPREF1038_01717 or HMPREF1038_01941 or HMPREF1038_01942
   KEGG R00442

32. polyribonucleotide:phosphate cytidylyltransferase, EC 2.7.7.8
   CDP + A 3'-phosphopolynucleotide <-> A 3'-phosphopolynucleotide + phosphate  (intracellular)
   Genes: HMPREF1038_00613
   KEGG R00440

33. Deoxycytidine triphosphate:DNA deoxynucleotidyltransferase (DNA-directed), EC 2.7.7.7
   diphosphate(3-) + DNA <-> dCTP(3-) + DNA  (intracellular)
   Genes: HMPREF1038_00002 or HMPREF1038_00095 or HMPREF1038_00329 or HMPREF1038_00775 or HMPREF1038_00877 or HMPREF1038_00913 or HMPREF1038_00955 or HMPREF1038_01013
   KEGG R00377

34. dCTP:uridine 5'-phosphotransferase, EC 2.7.1.48
   2 H(+) + dCDP + UMP(2-) <-> uridine + dCTP(3-)  (intracellular)
   Genes: HMPREF1038_01215
   KEGG R02327

35. 2'-Deoxyuridine 5'-triphosphate:oxydized-thioredoxin 2'-oxidoreductase, EC 1.17.4.2
   thioredoxin + CTP(3-) <-> thioredoxin disulfide + H2O + dCTP(3-)  (intracellular)
   Genes: HMPREF1038_00260
   KEGG R02022

36. ATP:dCDP phosphotransferase, EC 2.7.4.6
   H(+) + ATP + dCDP <-> dCTP(3-) + ADP  (intracellular)
   Genes: HMPREF1038_01940
   KEGG R02326

37. 2'-Deoxyuridine 5'-diphosphate:oxidized-thioredoxin 2'-oxidoreductase, EC 1.17.4.1
   thioredoxin + UDP <-> thioredoxin disulfide + H2O + dUDP  (intracellular)
   Genes: HMPREF1038_01189 or HMPREF1038_01190
   KEGG R02018

38. dUTP:uridine 5'-phosphotransferase, EC 2.7.1.48
   2 H(+) + dUDP + UMP(2-) <-> uridine + dUTP(3-)  (intracellular)
   Genes: HMPREF1038_01215
   KEGG R02332

39. 2'-Deoxyuridine 5'-triphosphate:oxydized-thioredoxin 2'-oxidoreductase, EC 1.17.4.2
   thioredoxin disulfide + H2O + dUTP(3-) <-> UTP (3-) + thioredoxin  (intracellular)
   Genes: HMPREF1038_00260
   KEGG R02023

40. NADPH:oxidized-thioredoxin oxidoreductase, EC 1.6.4.5, 1.8.1.9
   H(+) + thioredoxin disulfide + NADPH <-> thioredoxin + NADP(+)  (intracellular)
   Genes: HMPREF1038_01444 or HMPREF1038_01548
   KEGG R02016

41. 2'-Deoxycytidine diphosphate:oxidized-thioredoxin 2'-oxidoreductase, EC 1.17.4.1
   thioredoxin + CDP <-> thioredoxin disulfide + H2O + dCDP  (intracellular)
   Genes: HMPREF1038_01189 or HMPREF1038_01190
   KEGG R02024

42. ATP:dCMP phosphotransferase, EC 2.7.4.14, 2.7.4.25, 2.7.4.-
   dCDP + ADP <-> dCMP(2-) + ATP  (intracellular)
   Genes: HMPREF1038_01588
   KEGG R01665

43. dCDP nucleotidohydrolase, EC 3.6.1.12, 3.6.1.15, 3.6.1.19, 3.6.1.6, 3.6.1.9
   H2O + dCDP <-> H(+) + dCMP(2-) + phosphate  (intracellular)
   Genes: HMPREF1038_01588
   KEGG R01667

44. ATP:UDP phosphotransferase, EC 2.7.4.6
   H(+) + UDP + ATP <-> UTP (3-) + ADP  (intracellular)
   Genes: HMPREF1038_01940
   KEGG R00156

45. UTP:L-glutamine amido-ligase (ADP-forming), EC 6.3.4.2
   2 H(+) + CTP(3-) + ADP + L-glutamate + phosphate <-> UTP (3-) + H2O + ATP + L-glutamine zwitterion  (intracellular)
   Genes: HMPREF1038_00529
   KEGG R00573

46. hydrogen-carbonate:L-glutamine amido-ligase (ADP-forming, carbamate-phosphorylating), EC 6.3.5.5
   H2O + 2 ATP + L-glutamine zwitterion + bicarbonate <-> 2 H(+) + carbamoyl phosphate(2-) + 2 ADP + L-glutamate + phosphate  (intracellular)
   Genes: HMPREF1038_01278 or HMPREF1038_01279
   KEGG R00575

47. carbamoyl-phosphate:L-aspartate carbamoyltransferase, EC 2.1.3.2
   H(+) + N-carbamoyl-L-aspartate(2-) + phosphate <-> carbamoyl phosphate(2-) + L-aspartate(1-)  (intracellular)
   Genes: HMPREF1038_01280
   KEGG R01397

48. Uridine triphosphate pyrophosphohydrolase, EC 3.1.3.31, 3.1.4.1, 3.6.1.19, 3.6.1.23, 3.6.1.8, 3.6.1.9
   H(+) + diphosphate(3-) + UMP(2-) <-> UTP (3-) + H2O  (intracellular)
   Genes: HMPREF1038_01847
   KEGG R00662

49. ATP:dUDP phosphotransferase, EC 2.7.4.6
   H(+) + ATP + dUDP <-> dUTP(3-) + ADP  (intracellular)
   Genes: HMPREF1038_01940
   KEGG R02331

50. dATP:uridine 5'-phosphotransferase, EC 2.7.1.48
   H(+) + dADP + UMP(2-) <-> dATP + uridine  (intracellular)
   Genes: HMPREF1038_01215
   KEGG R01549

51. dGTP:uridine 5'-phosphotransferase, EC 2.7.1.48
   2 H(+) + dGDP + UMP(2-) <-> uridine + dGTP(3-)  (intracellular)
   Genes: HMPREF1038_01215
   KEGG R01880

52. dTTP:uridine 5'-phosphotransferase, EC 2.7.1.48
   2 H(+) + dTDP + UMP(2-) <-> uridine + dTTP(3-)  (intracellular)
   Genes: HMPREF1038_01215
   KEGG R02097

53. deoxythymidine triphosphate:DNA deoxynucleotidyltransferase (DNA-directed), EC 2.7.7.7
   diphosphate(3-) + DNA <-> dTTP(3-) + DNA  (intracellular)
   Genes: HMPREF1038_00002 or HMPREF1038_00095 or HMPREF1038_00329 or HMPREF1038_00775 or HMPREF1038_00877 or HMPREF1038_00913 or HMPREF1038_00955 or HMPREF1038_01013
   KEGG R00378

54. ATP:dTDP phosphotransferase, EC 2.7.4.6
   H(+) + dTDP + ATP <-> dTTP(3-) + ADP  (intracellular)
   Genes: HMPREF1038_01940
   KEGG R02093

55. Cytidine:orthophosphate alpha-D-ribosyltransferase, EC 2.4.2.2
   cytidine + phosphate <-> alpha-D-ribose 1-phosphate(2-) + cytosine  (intracellular)
   Genes: HMPREF1038_00852
   KEGG R02296

56. Cytidine ribohydrolase, EC 3.2.2.1, 3.2.2.3, 3.2.2.8
   H2O + cytidine <-> beta-D-ribose + cytosine  (intracellular)
   Genes: HMPREF1038_00852
   KEGG R02137

57. (S)-dihydroorotate:fumarate oxidoreductase, EC 1.3.98.1
   orotate + succinate(2-) <-> (S)-dihydroorotate + fumarate(2-)  (intracellular)
   Genes: HMPREF1038_00774 or HMPREF1038_00984
   KEGG R01867

58. (S)-dihydroorotate amidohydrolase, EC 3.5.2.3
   H2O + (S)-dihydroorotate <-> H(+) + N-carbamoyl-L-aspartate(2-)  (intracellular)
   Genes: HMPREF1038_01029
   KEGG R01993

59. (S)-dihydroorotate:quinone oxidoreductase, EC 1.3.5.2
   orotate + a quinol <-> a quinone + (S)-dihydroorotate  (intracellular)
   Genes: HMPREF1038_00774 or HMPREF1038_00984
   KEGG R01868

60. (S)-dihydroorotate:NAD+ oxidoreductase, EC 1.3.1.14, 1.3.3.2, 1.3.99.11
   H(+) + NADH(2-) + orotate <-> (S)-dihydroorotate + NAD(+)  (intracellular)
   Genes: HMPREF1038_00774 or HMPREF1038_00984
   KEGG R01869

61. ATP:CDP phosphotransferase, EC 2.7.4.3, 2.7.4.6
   H(+) + CDP + ATP <-> CTP(3-) + ADP  (intracellular)
   Genes: HMPREF1038_01940
   KEGG R00570

62. ATP:CMP phosphotransferase, EC 2.7.4.14, 2.7.4.25, 2.7.4.3
   CDP + ADP <-> ATP + CMP  (intracellular)
   Genes: HMPREF1038_01588
   KEGG R00512